Transport [erm, er] in an organism or community that the file does not name
Subsystem of tarmodel_spmobe4 (hongzhonglu/AlphaGEM), a genome-scale metabolic model of an organism or community that the file does not name. It holds 4 reactions.

reaction | equation | compartment | EC | gene rule | PMID
lignoceric acid transport, ER membrane-ER | lignoceric acid [erm] <-> lignoceric acid [er] | several | - | - | -
cerotic acid transport, ER membrane-ER | cerotic acid [erm] <-> cerotic acid [er] | several | - | - | -
ergosterol transport, ER-ER membrane | ergosterol [er] <-> ergosterol [erm] | several | - | - | -
phosphate transport, ER-ER membrane | phosphate [er] -> phosphate [erm] | several | - | - | -